N-Glycan biosynthesis in Yarrowia lipolytica CLIB122
Subsystem of paralleltestYl (jdtibochab/sensitivityAnalysis), a genome-scale metabolic model of Yarrowia lipolytica CLIB122. It holds 5 reactions and 10 genes.

- Beta D Mannosyldiacetylchitobiosyldiphosphodolichol + GDP-D-mannose -> alpha-D-mannosyl-beta-D-mannosyldiacetylchitobiosyldiphosphodolichol + GDP + H+ in the Golgi apparatus. alpha 1,2-mannosyltransferase, encoded by YALI0A06589g or YALI0B01672g or YALI0E01892g or YALI0F25817g.
- GDP-D-mannose + N,N'-diacetylchitobiosyldiphosphodolichol -> GDP + Beta D Mannosyldiacetylchitobiosyldiphosphodolichol in the cytosol. beta-1,4 mannosyltransferase, encoded by YALI0E34133g.
- CTP + Dolichol -> H+ + CDP + Dolichol phosphate in the cytosol. dolichol kinase, encoded by YALI0E18942g.
- GDP-D-mannose [cytosol] + Dolichol phosphate [cytosol] -> GDP [cytosol] + Dolichyl phosphate D mannose [endoplasmic reticulum]. dolichyl-phosphate D-mannosyltransferase, encoded by YALI0D06281g.
- Dolichyl phosphate D mannose -> H+ + Dolichol phosphate + Mannan in the endoplasmic reticulum. dolichyl-phosphate-mannose--protein mannosyltransferase, encoded by YALI0C23364g or YALI0E05929g or YALI0E15081g.